Organism: Bos taurus
Category: Metabolite Pathway / Metabolic
Propagated by homology from SMP0018669

Summary:
A triglyceride (TG, triacylglycerol, TAG, or triacylglyceride) is an ester derived from glycerol and three fatty acids. Triglycerides are the main constituents of body fat in humans and other animals, as well as vegetable fat. They are also present in the blood to enable the bidirectional transference of adipose fat and blood glucose from the liver, and are a major component of human skin oils (Wikipedia). De novo biosynthesis of triglycerides is also known as the phosphatidic acid pathway, and it is mainly associated with the liver and adipose tissue. All membrane-localized enzymes are coloured dark green in the image. First, dihydroxyacetone phosphate (or glycerone phosphate) from glycolysis is used by the cytosolic enzyme glycerol-3-phosphate dehydrogenase [NAD(+)] to synthesize sn-glycerol 3-phosphate. Second, the mitochondrial outer membrane enzyme glycerol-3-phosphate acyltransferase esterifies an acyl-group to the sn-1 position of sn-glycerol 3-phosphate to form 1-acyl-sn-glycerol 3-phosphate (lysophosphatidic acid or LPA). The next three steps are localized to the endoplasmic reticulum membrane. The enzyme 1-acyl-sn-glycerol-3-phosphate acyltransferase converts LPA into phosphatidic acid (1,2-diacyl-sn-glycerol 3-phosphate) by esterifying an acyl-group to the sn-2 position of the glycerol backbone. Next, magnesium-dependent phosphatidate phosphatase catalyzes the conversion of phosphatidic acid into diacylglycerol. Last, the enzyme diacylglycerol O-acyltransferase synthesizes triacylglycerol from diacylglycerol and a fatty acyl-CoA.

Steps:
1. NADH + Dihydroxyacetone phosphate + Hydrogen Ion => NAD + Glycerol 3-phosphate; catalyst: Glycerol-3-phosphate dehydrogenase [NAD(+)], cytoplasmic (GPD1)
2. Stearoyl-CoA + Glycerol 3-phosphate => Coenzyme A + LPA(18:0/0:0); catalyst: Dihydroxyacetone phosphate acyltransferase (GNPAT)
3. Transport: LPA(18:0/0:0) [Mitochondrial Outer Membrane] => LPA(18:0/0:0) [Endoplasmic Reticulum Membrane]
4. LPA(18:0/0:0) + Docosadienoyl-CoA => Coenzyme A + PA(18:0/22:2(13Z,16Z)); catalyst: 1-acyl-sn-glycerol-3-phosphate acyltransferase alpha (AGPAT1)
5. Water + PA(18:0/22:2(13Z,16Z)) => DG(18:0/22:2(13Z,16Z)/0:0) + Phosphate; catalyst: Lipin 1 (LPIN1)
6. Clupanodonoyl-CoA + DG(18:0/22:2(13Z,16Z)/0:0) => Coenzyme A + TG(18:0/22:2(13Z,16Z)/22:5(7Z,10Z,13Z,16Z,19Z)); catalyst: Diacylglycerol O-acyltransferase 1 (DGAT1)

Linked pathways:
Glycolysis via Dihydroxyacetone phosphate

Proteins:
Glycerol-3-phosphate dehydrogenase [NAD(+)], cytoplasmic (GPD1, Q5EA88); Dihydroxyacetone phosphate acyltransferase (GNPAT, A4IF87); Lipin 1 (LPIN1, E1BPE8); Diacylglycerol O-acyltransferase 1 (DGAT1, Q8MK44); 1-acyl-sn-glycerol-3-phosphate acyltransferase alpha (AGPAT1, Q95JH2)

Metabolites:
Clupanodonoyl-CoA; Coenzyme A; DG(18:0/22:2(13Z,16Z)/0:0); Dihydroxyacetone phosphate; Docosadienoyl-CoA; Glycerol 3-phosphate; Hydrogen Ion; LPA(18:0/0:0); NAD; NADH; PA(18:0/22:2(13Z,16Z)); Phosphate; Stearoyl-CoA; TG(18:0/22:2(13Z,16Z)/22:5(7Z,10Z,13Z,16Z,19Z)); Water

References:
PMID 8944226, PMID 16305752, PMID 11860120, PMID 19393038, PMID 11827942, PMID 12077321

Pathway: De Novo Triacylglycerol Biosynthesis TG(18:0/22:2(13Z,16Z)/22:5(7Z,10Z,13Z,16Z,19Z)) (SMP0074824, PW075840)